Escherichia coli UTI89 UPEC (Bhagyasri20/ScRNA_seq): Nucleotide Salvage Pathway
Organism: Escherichia coli UTI89
76 reactions and 51 genes.
The model file names no subsystems; reactions are grouped by the subsystem or pathway that their identifiers have in BiGG, VMH, KEGG or MetaCyc, so a group may be only a fragment of its pathway.

reaction | equation | compartment | EC | gene rule | PMID
Adentylate Kinase (GTP) | AMP + GTP <=> ADP + GDP | cytosol | 2.7.4.10, 2.7.4.4 | 364106.8.608_17.peg | -
Adenylate Cyclase | ATP-energy => 3,5-cyclic AMP(1-) + Diphosphate | cytosol | 4.6.1.1 | 364106.8.peg.3457 or 364106.8.peg.4255 | -
Adenylate Kinase | AMP + ATP-energy <=> 2 ADP | cytosol | 2.7.4.3 | 364106.8.608_17.peg | -
Deoxyguanylate Kinase (dGMP:ATP) | ATP-energy + DGMP <=> ADP + DGDP | cytosol | 2.7.4.12, 2.7.4.13, 2.7.4.8 | 364106.8.peg.4100 or 364106.8.peg.4570 | -
Nucleoside-Diphosphate Kinase (ATP:dGDP) | ATP-energy + DGDP <=> ADP + DGTP | cytosol | 2.7.4.6 | 364106.8.peg.2843 | -
Nucleoside-Diphosphate Kinase (ATP:GDP) | ATP-energy + GDP <=> ADP + GTP | cytosol | 2.7.4.6 | 364106.8.peg.2843 | -
Nucleoside-Diphosphate Kinase (ATP:UDP) | ATP-energy + UDP <=> ADP + UTP | cytosol | 2.7.4.6 | 364106.8.2843_16.peg | -
Ribonucleoside-triphosphate reductase (UTP) | Reduced thioredoxin + UTP => DUTP + H2O + Oxidized thioredoxin | cytosol | 1.17.4.2 | 364106.8.peg.4717 | -
DUTP Diphosphatase | DUTP + H2O => DUMP + H+ + Diphosphate | cytosol | 3.6.1.-, 3.6.1.23, 3.6.1.9 | 364106.8.peg.4091 | -
5'-Nucleotidase (dUMP) | DUMP + H2O => Deoxyuridine + phosphate | cytosol | 3.1.3.5, 3.1.3.89 | 364106.8.peg.3097 or (364106.8.peg.4416 and 364106.8.peg.4417 and 364106.8.peg.4419) or 364106.8.peg.614 | -
Deoxyuridine Kinase (ATP:Deoxyuridine) | ATP-energy + Deoxyuridine => ADP + DUMP + H+ | cytosol | 2.7.1.145, 2.7.1.21 | 364106.8.peg.1486 | -
Thymidylate Synthase | DUMP + 5,10-Methylenetetrahydrofolate => 7,8-Dihydrofolate + DTMP | cytosol | 2.1.1.45 | 364106.8.3203_20.peg | -
DTMP Kinase | ATP-energy + DTMP => ADP + DTDP | cytosol | 2.7.4.12, 2.7.4.13, 2.7.4.9 | 364106.8.peg.1300 | -
Nucleoside-Diphosphate Kinase (ATP:dTDP) | ATP-energy + DTDP <=> ADP + DTTP | cytosol | 2.7.4.6 | 364106.8.peg.2843 | -
5'-Nucleotidase (dTMP) | DTMP + H2O => phosphate + Thymidine | cytosol | 3.1.3.35, 3.1.3.5, 3.1.3.89 | (364106.8.peg.4416 and 364106.8.peg.4417 and 364106.8.peg.4419) or 364106.8.peg.614 | -
Thymidine Phosphorylase | phosphate + Thymidine <=> 2-Deoxy-D-ribose 1-phosphate + Thymine | cytosol | 2.4.2.2, 2.4.2.4 | 364106.8.peg.5018 | -
Deoxyuridine Phosphorylase | Deoxyuridine + phosphate <=> 2-Deoxy-D-ribose 1-phosphate + Uracil | cytosol | 2.4.2.1, 2.4.2.2, 2.4.2.3 | 364106.8.peg.5020 | -
Purine-Nucleoside Phosphorylase (Deoxyadenosine) | 2-deoxyadenosine + phosphate <=> 2-Deoxy-D-ribose 1-phosphate + Adenine | cytosol | 2.4.2.1 | 364106.8.peg.2746 or 364106.8.peg.5020 | -
Purine-Nucleoside Phosphorylase (Deoxyguanosine) | Deoxyguanosine + phosphate <=> 2-Deoxy-D-ribose 1-phosphate + Guanine | cytosol | 2.4.2.1, 2.4.2.4 | 364106.8.peg.2746 or 364106.8.peg.5020 | -
Purine-Nucleoside Phosphorylase (Deoxyinosine) | Deoxyinosine + phosphate <=> 2-Deoxy-D-ribose 1-phosphate + Hypoxanthine | cytosol | 2.4.2.1, 2.4.2.4 | 364106.8.peg.2746 or 364106.8.peg.5020 | -
Purine-Nucleoside Phosphorylase (Inosine) | Inosine + phosphate <=> Hypoxanthine + Alpha-D-ribose 1-phosphate | cytosol | 2.4.2.1, 2.4.2.15 | 364106.8.peg.2746 or 364106.8.peg.5020 | -
Hypoxanthine Phosphoribosyltransferase (Hypoxanthine) | Hypoxanthine + 5-Phospho-alpha-D-ribose 1-diphosphate => IMP + Diphosphate | cytosol | 2.4.2.8 | 364106.8.peg.266 | -
5'-Nucleotidase (IMP) | H2O + IMP => Inosine + phosphate | cytosol | 3.1.3.5, 3.1.3.99 | (364106.8.peg.4416 and 364106.8.peg.4417 and 364106.8.peg.4419) or 364106.8.peg.614 | -
Insosine Kinase | ATP-energy + Inosine => ADP + H+ + IMP | cytosol | 2.7.1.73 | 364106.8.peg.611 | -
Inosine hydrolase | H2O + Inosine => Hypoxanthine + D-ribose | cytosol | 3.2.2.1, 3.2.2.2, 3.2.2.8 | 364106.8.peg.159 or 364106.8.peg.2468 or 364106.8.peg.749 | -
Hypoxanthine dehydrogenase | H2O + Hypoxanthine + NAD+ => 2 H+ + NADH + Xanthine | cytosol | 1.17.1.4 | 364106.8.peg.3223 and 364106.8.peg.3224 and 364106.8.peg.3225 | -
Purine-Nucleoside Phosphorylase (Xanthosine) | phosphate + Xanthosine <=> Alpha-D-ribose 1-phosphate + Xanthine + H+ | cytosol | 2.4.2.-, 2.4.2.1 | 364106.8.peg.2746 or 364106.8.peg.5020 | -
Pyrimidine-Nucleoside Phosphorylase (Uracil) | phosphate + Uridine <=> Alpha-D-ribose 1-phosphate + Uracil | cytosol | 2.4.2.2, 2.4.2.3 | 364106.8.peg.4302 | -
Purine-Nucleoside Phosphorylase (Adenosine) | Adenosine + phosphate <=> Adenine + Alpha-D-ribose 1-phosphate | cytosol | 2.4.2.1 | 364106.8.peg.2746 or 364106.8.peg.5020 | -
Adenine Phosphoribosyltransferase | Adenine + 5-Phospho-alpha-D-ribose 1-diphosphate => AMP + Diphosphate | cytosol | 2.4.2.7, 2.4.2.8 | 364106.8.peg.603 | -
Adenine deaminase | Adenine + H+ + H2O => Hypoxanthine + Ammonium | cytosol | 3.5.4.2 | 364106.8.peg.4127 | -
Purine-Nucleoside Phosphorylase (Guanosine) | Guanosine + phosphate <=> Guanine + Alpha-D-ribose 1-phosphate | cytosol | 2.4.2.1, 2.4.2.15 | 364106.8.peg.2746 or 364106.8.peg.5020 | -
Guanine Deaminase | Guanine + H2O => Ammonium + Xanthine | cytosol | 3.5.4.3 | 364106.8.peg.3240 | -
Xanthine phosphoribosyltransferase | 5-Phospho-alpha-D-ribose 1-diphosphate + Xanthine + H+ => Diphosphate + Xanthosine 5-phosphate | cytosol | 2.4.2.22, 2.4.2.8 | 364106.8.peg.266 or 364106.8.peg.395 | -
5'-Nucleotidase (XMP) | H2O + Xanthosine 5-phosphate => phosphate + Xanthosine | cytosol | 3.1.3.5 | (364106.8.peg.4416 and 364106.8.peg.4417 and 364106.8.peg.4419) or 364106.8.peg.614 | -
Xanthosine hydrolase | H2O + Xanthosine => D-ribose + Xanthine + H+ | cytosol | 3.2.2.1 | 364106.8.peg.159 or 364106.8.peg.2468 or 364106.8.peg.749 | -
Guanine Phosphoribosyltransferase | Guanine + 5-Phospho-alpha-D-ribose 1-diphosphate => GMP + Diphosphate | cytosol | 2.4.2.22, 2.4.2.7, 2.4.2.8 | 364106.8.peg.266 or 364106.8.peg.395 | -
Guanylate Kinase (GMP:ATP) | ATP-energy + GMP <=> ADP + GDP | cytosol | 2.7.4.8 | 364106.8.peg.4100 or 364106.8.peg.4570 | -
5'-Nucleotidase (GMP) | GMP + H2O => Guanosine + phosphate | cytosol | 3.1.3.5 | (364106.8.peg.4416 and 364106.8.peg.4417 and 364106.8.peg.4419) or 364106.8.peg.614 | -
Guanosine kinase | ATP-energy + Guanosine => ADP + GMP + H+ | cytosol | 2.7.1.73 | 364106.8.peg.611 | -
Uracil phosphoribosyltransferase | 5-Phospho-alpha-D-ribose 1-diphosphate + Uracil => Diphosphate + UMP | cytosol | 2.4.2.9 | 364106.8.peg.2819 | -
UMP Kinase | ATP-energy + UMP <=> ADP + UDP | cytosol | 2.7.4.14, 2.7.4.22, 2.7.4.4 | 364106.8.peg.312 | -
5'-Nucleotidase (UMP) | H2O + UMP => phosphate + Uridine | cytosol | 3.1.3.5 | (364106.8.peg.4416 and 364106.8.peg.4417 and 364106.8.peg.4419) or 364106.8.peg.614 | -
Uridine Kinase (ATP:Uridine) | ATP-energy + Uridine => ADP + H+ + UMP | cytosol | 2.7.1.213, 2.7.1.48 | 364106.8.peg.2369 | -
Uridine kinase (GTP:Uridine) | GTP + Uridine => GDP + H+ + UMP | cytosol | 2.7.1.48 | 364106.8.peg.2369 | -
Thymidine Kinase (ATP:Thymidine) | ATP-energy + Thymidine => ADP + DTMP + H+ | cytosol | 2.7.1.145, 2.7.1.21 | 364106.8.peg.1486 | -
Nucleoside-Diphosphate Kinase (ATP:dUDP) | ATP-energy + DUDP <=> ADP + DUTP | cytosol | 2.7.4.6 | 364106.8.peg.2843 | -
Nicotinate-Nucleotide Adenylyltransferase | ATP-energy + H+ + Nicotinate-D-ribonucleotide => Deamino-NAD+ + Diphosphate | cytosol | 2.7.7.1, 2.7.7.18 | 364106.8.744.peg | -
Ribonucleoside-Diphosphate Reductase (ADP) | ADP + Reduced thioredoxin => DADP + H2O + Oxidized thioredoxin | cytosol | 1.17.4.1 | (364106.8.peg.2543 and 364106.8.peg.2544) or (364106.8.peg.3018 and 364106.8.peg.3019 and 364106.8.peg.3020) | -
Nucleoside-Diphosphate Kinase (ATP:dADP) | ATP-energy + DADP <=> ADP + DATP | cytosol | 2.7.4.6 | 364106.8.peg.2843 | -
Ribonucleoside-Diphosphate Reductase (GDP) | GDP + Reduced thioredoxin => DGDP + H2O + Oxidized thioredoxin | cytosol | 1.17.4.1 | (364106.8.peg.2543 and 364106.8.peg.2544) or (364106.8.peg.3018 and 364106.8.peg.3019 and 364106.8.peg.3020) | -
Ribonucleoside-Diphosphate Reductase (UDP) | Reduced thioredoxin + UDP => DUDP + H2O + Oxidized thioredoxin | cytosol | 1.17.4.1 | (364106.8.peg.2543 and 364106.8.peg.2544) or (364106.8.peg.3018 and 364106.8.peg.3019 and 364106.8.peg.3020) | -
5'-Nucleotidase (CMP) | CMP + H2O => Cytidine + phosphate | cytosol | 3.1.3.5, 3.1.3.91 | (364106.8.peg.4416 and 364106.8.peg.4417 and 364106.8.peg.4419) or 364106.8.peg.614 | -
Cytidine Deaminase | Cytidine + H+ + H2O => Ammonium + Uridine | cytosol | 3.5.4.5 | 364106.8.peg.2447 | -
ATPcytidine 5-Phosphotransferase | ATP-energy + Cytidine => ADP + CMP + H+ | cytosol | 2.7.1.213, 2.7.1.48 | 364106.8.peg.2369 | -
Cytidine kinase (GTP) | Cytidine + GTP => CMP + GDP + H+ | cytosol | 2.7.1.213, 2.7.1.48 | 364106.8.peg.2369 | -
5'-Nucleotidase (dAMP) | DAMP(2-) + H2O => 2-deoxyadenosine + phosphate | cytosol | 3.1.3.5, 3.1.3.89 | (364106.8.peg.4416 and 364106.8.peg.4417 and 364106.8.peg.4419) or 364106.8.peg.614 | -
Deoxyadenosine Deaminase | 2-deoxyadenosine + H+ + H2O => Deoxyinosine + Ammonium | cytosol | 3.5.4.4 | 364106.8.peg.1856 | -
5'-Nucleotidase (AMP) | AMP + H2O => Adenosine + phosphate | cytosol | 3.1.3.5 | (364106.8.peg.4416 and 364106.8.peg.4417 and 364106.8.peg.4419) or 364106.8.peg.614 | -
Adenosine Deaminase | Adenosine + H+ + H2O => Inosine + Ammonium | cytosol | 3.5.4.4 | 364106.8.peg.1856 | -
5'-Nucleotidase (dGMP) | DGMP + H2O => Deoxyguanosine + phosphate | cytosol | 3.1.3.5, 3.1.3.89 | (364106.8.peg.4416 and 364106.8.peg.4417 and 364106.8.peg.4419) or 364106.8.peg.614 | -
ADPribose Diphosphatase | ADPribose + H2O => AMP + 2 H+ + Alpha-D-ribose 5-phosphate | cytosol | 3.6.1.13 | 364106.8.peg.3435 | -
AMP nucleosidase | AMP + H2O => Adenine + Alpha-D-ribose 5-phosphate | cytosol | 3.2.2.4 | 364106.8.peg.2230 | -
Ap4A hydrolase | P(1),P(4)-bis(5-adenosyl) tetraphosphate(4-) + H2O => 2 ADP + 2 H+ | cytosol | 3.6.1.41 | 364106.8.peg.188 | -
Cytosine Deaminase | Cytosine + H+ + H2O => Ammonium + Uracil | cytosol | 3.5.4.1 | 364106.8.peg.462 or 364106.8.peg.479 | -
Cytidylate Kinase (CMP) | ATP-energy + CMP <=> ADP + CDP | cytosol | 2.7.4.14, 2.7.4.25 | 364106.8.peg.1057 | -
Nucleoside-Diphosphate Kinase (ATP:CDP) | ATP-energy + CDP <=> ADP + CTP | cytosol | 2.7.4.6 | 364106.8.peg.2843 | -
Ribonucleoside-triphosphate reductase (CTP) | CTP + Reduced thioredoxin => DCTP + H2O + Oxidized thioredoxin | cytosol | 1.17.4.2 | 364106.8.peg.4717 | -
DCTP deaminase | DCTP + H+ + H2O => DUTP + Ammonium | cytosol | 3.5.4.13 | 364106.8.peg.2368 | -
Nucleoside-Diphosphate Kinase (ATP:dCDP) | ATP-energy + DCDP <=> ADP + DCTP | cytosol | 2.7.4.6 | 364106.8.peg.2843 | -
Ribonucleoside-Diphosphate Reductase (CDP) | CDP + Reduced thioredoxin => DCDP + H2O + Oxidized thioredoxin | cytosol | 1.17.4.1 | (364106.8.peg.2543 and 364106.8.peg.2544) or (364106.8.peg.3018 and 364106.8.peg.3019 and 364106.8.peg.3020) | -
Cytidylate Kinase (dCMP) | ATP-energy + DCMP <=> ADP + DCDP | cytosol | 2.7.4.13, 2.7.4.14, 2.7.4.25 | 364106.8.peg.1057 | -
5'-Nucleotidase (dCMP) | DCMP + H2O => Deoxycytidine + phosphate | cytosol | 3.1.3.5, 3.1.3.89 | (364106.8.peg.4416 and 364106.8.peg.4417 and 364106.8.peg.4419) or 364106.8.peg.614 | -
Deoxycytidine Deaminase | Deoxycytidine + H+ + H2O => Deoxyuridine + Ammonium | cytosol | 3.5.4.5 | 364106.8.peg.2447 | -
Ribonucleoside-triphosphate reductase (ATP) | ATP-energy + Reduced thioredoxin => DATP + H2O + Oxidized thioredoxin | cytosol | 1.17.4.2 | 364106.8.peg.4717 | -
Ribonucleoside-triphosphate reductase (GTP) | GTP + Reduced thioredoxin => DGTP + H2O + Oxidized thioredoxin | cytosol | 1.17.4.2 | 364106.8.peg.4717 | -

Genes: 364106.8.peg.1856, 364106.8.608_17.peg, 364106.8.peg.3457, 364106.8.peg.4255, 364106.8.peg.2447, 364106.8.peg.2369, 364106.8.peg.1486, 364106.8.peg.3240, 364106.8.peg.4302, 364106.8.peg.5018, 364106.8.peg.611, 364106.8.peg.159, 364106.8.peg.2468, 364106.8.peg.749, 364106.8.peg.603, 364106.8.peg.2368, 364106.8.peg.4100, 364106.8.peg.4570, 364106.8.peg.1300, 364106.8.peg.5020, 364106.8.peg.4091, 364106.8.peg.266, 364106.8.peg.395, 364106.8.peg.2843, 364106.8.2843_16.peg, 364106.8.744.peg, 364106.8.peg.3097, 364106.8.peg.4416, 364106.8.peg.4417, 364106.8.peg.4419, 364106.8.peg.614, 364106.8.peg.2746, 364106.8.peg.2543, 364106.8.peg.2544, 364106.8.peg.3018, 364106.8.peg.3019, 364106.8.peg.3020, 364106.8.peg.312, 364106.8.peg.3435, 364106.8.peg.2230, 364106.8.peg.188, 364106.8.peg.462, 364106.8.peg.479, 364106.8.peg.1057, 364106.8.peg.4717, 364106.8.3203_20.peg, 364106.8.peg.2819, 364106.8.peg.4127, 364106.8.peg.3223, 364106.8.peg.3224, 364106.8.peg.3225